A KEGG organism pathway
Organism: Mycolicibacter virginiensis (Prokaryotes > Bacteria > Actinomycetota > Mycolicibacter) (part 1 of 3)
Derived from the reference map by orthology, which does not show that the pathway is active here.

Reaction sequence 1:
1. Pyruvate <=> (S)-2-Acetolactate. (S)-2-Acetolactate + CO2 <=> 2 Pyruvate (R00226, EC 2.2.1.6). Catalysed by acetolactate synthase I/II/III large subunit: MJO54_03450, MJO54_04055, MJO54_09055, MJO54_15530; acetolactate synthase I/III small subunit: ilvN (MJO54_15525).
2. (S)-2-Acetolactate <=> 3-Hydroxy-3-methyl-2-oxobutanoic acid (R05071, EC 1.1.1.86). Catalysed by ketol-acid reductoisomerase: ilvC (MJO54_15520).
3. 3-Hydroxy-3-methyl-2-oxobutanoic acid <=> (R)-2,3-Dihydroxy-3-methylbutanoate. (R)-2,3-Dihydroxy-3-methylbutanoate + NADP+ <=> 3-Hydroxy-3-methyl-2-oxobutanoic acid + NADPH + H+ (R04440, EC 1.1.1.86). Catalysed by ketol-acid reductoisomerase: ilvC.
* Alternative to steps 2-3: (S)-2-Acetolactate => (R)-2,3-Dihydroxy-3-methylbutanoate. (R)-2,3-Dihydroxy-3-methylbutanoate + NADP+ <=> (S)-2-Acetolactate + NADPH + H+ (R04439, EC 1.1.1.86). Catalysed by ketol-acid reductoisomerase: ilvC.
4. (R)-2,3-Dihydroxy-3-methylbutanoate <=> 3-Methyl-2-oxobutanoic acid. (R)-2,3-Dihydroxy-3-methylbutanoate <=> 3-Methyl-2-oxobutanoic acid + H2O (R04441, EC 4.2.1.9). Catalysed by dihydroxy-acid dehydratase: ilvD (MJO54_00820).
5. 3-Methyl-2-oxobutanoic acid <=> L-Valine. L-Valine + 2-Oxoglutarate <=> 3-Methyl-2-oxobutanoic acid + L-Glutamate (R01214, EC 2.6.1.42). Catalysed by branched-chain amino acid aminotransferase: MJO54_09515.
6. New starting compound: 2-Oxobutanoate <=> (S)-2-Aceto-2-hydroxybutanoate. Pyruvate + 2-Oxobutanoate <=> (S)-2-Aceto-2-hydroxybutanoate + CO2 (R08648, EC 2.2.1.6). Catalysed by acetolactate synthase I/II/III large subunit: MJO54_03450, MJO54_04055, MJO54_09055, MJO54_15530; acetolactate synthase I/III small subunit: ilvN.
7. (S)-2-Aceto-2-hydroxybutanoate <=> (R)-3-Hydroxy-3-methyl-2-oxopentanoate (R05069, EC 1.1.1.86). Catalysed by ketol-acid reductoisomerase: ilvC.
8. (R)-3-Hydroxy-3-methyl-2-oxopentanoate <=> (R)-2,3-Dihydroxy-3-methylpentanoate. (R)-2,3-Dihydroxy-3-methylpentanoate + NADP+ <=> (R)-3-Hydroxy-3-methyl-2-oxopentanoate + NADPH + H+ (R05068, EC 1.1.1.86). Catalysed by ketol-acid reductoisomerase: ilvC.
9. (R)-2,3-Dihydroxy-3-methylpentanoate <=> (S)-3-Methyl-2-oxopentanoic acid. (R)-2,3-Dihydroxy-3-methylpentanoate <=> (S)-3-Methyl-2-oxopentanoic acid + H2O (R05070, EC 4.2.1.9). Catalysed by dihydroxy-acid dehydratase: ilvD.
10. (S)-3-Methyl-2-oxopentanoic acid <=> L-Isoleucine. L-Isoleucine + 2-Oxoglutarate <=> (S)-3-Methyl-2-oxopentanoic acid + L-Glutamate (R02199, EC 2.6.1.42). Catalysed by branched-chain amino acid aminotransferase: MJO54_09515.

Reaction sequence 2:
1. 5-Phospho-alpha-D-ribose 1-diphosphate <=> 1-(5-Phospho-D-ribosyl)-ATP. 1-(5-Phospho-D-ribosyl)-ATP + Diphosphate <=> ATP + 5-Phospho-alpha-D-ribose 1-diphosphate (R01071, EC 2.4.2.17). Catalysed by ATP phosphoribosyltransferase: hisG (MJO54_10145).
2. 1-(5-Phospho-D-ribosyl)-ATP <=> Phosphoribosyl-AMP. 1-(5-Phospho-D-ribosyl)-ATP + H2O <=> Phosphoribosyl-AMP + Diphosphate (R04035, EC 3.6.1.31). Catalysed by phosphoribosyl-ATP pyrophosphohydrolase: MJO54_10140.
3. Phosphoribosyl-AMP <=> 5-(5-Phospho-D-ribosylaminoformimino)-1-(5-phosphoribosyl)-imidazole-4-carboxamide. Phosphoribosyl-AMP + H2O <=> 5-(5-Phospho-D-ribosylaminoformimino)-1-(5-phosphoribosyl)-imidazole-4-carboxamide (R04037, EC 3.5.4.19). Catalysed by phosphoribosyl-AMP cyclohydrolase: hisI (MJO54_12035).
4. 5-(5-Phospho-D-ribosylaminoformimino)-1-(5-phosphoribosyl)-imidazole-4-carboxamide <=> N-(5'-Phospho-D-1'-ribulosylformimino)-5-amino-1-(5''-phospho-D-ribosyl)-4-imidazolecarboxamide (R04640, EC 5.3.1.16). Catalysed by phosphoribosyl isomerase A: priA (MJO54_12050).
5. N-(5'-Phospho-D-1'-ribulosylformimino)-5-amino-1-(5''-phospho-D-ribosyl)-4-imidazolecarboxamide <=> D-erythro-1-(Imidazol-4-yl)glycerol 3-phosphate. N-(5'-Phospho-D-1'-ribulosylformimino)-5-amino-1-(5''-phospho-D-ribosyl)-4-imidazolecarboxamide + L-Glutamine <=> D-erythro-1-(Imidazol-4-yl)glycerol 3-phosphate + 1-(5'-Phosphoribosyl)-5-amino-4-imidazolecarboxamide + L-Glutamate (R04558, EC 4.3.2.10). Catalysed by imidazole glycerol-phosphate synthase subunit HisF: hisF (MJO54_12040); imidazole glycerol-phosphate synthase subunit HisH: hisH (MJO54_12055).
6. D-erythro-1-(Imidazol-4-yl)glycerol 3-phosphate <=> 3-(Imidazol-4-yl)-2-oxopropyl phosphate. D-erythro-1-(Imidazol-4-yl)glycerol 3-phosphate <=> 3-(Imidazol-4-yl)-2-oxopropyl phosphate + H2O (R03457, EC 4.2.1.19). Catalysed by imidazoleglycerol-phosphate dehydratase: hisB (MJO54_12060).
7. 3-(Imidazol-4-yl)-2-oxopropyl phosphate <=> L-Histidinol phosphate. L-Histidinol phosphate + 2-Oxoglutarate <=> 3-(Imidazol-4-yl)-2-oxopropyl phosphate + L-Glutamate (R03243, EC 2.6.1.9). Catalysed by histidinol-phosphate aminotransferase: MJO54_03435, MJO54_12065, hisC (MJO54_22120).
8. L-Histidinol phosphate <=> L-Histidinol. L-Histidinol phosphate + H2O <=> L-Histidinol + Orthophosphate (R03013, EC 3.1.3.15). Catalysed by histidinol-phosphatase: hisN (MJO54_08560), hisN (MJO54_16280).
9. L-Histidinol <=> L-Histidinal. L-Histidinol + NAD+ <=> L-Histidinal + NADH + H+ (R03012, EC 1.1.1.23). Catalysed by histidinol dehydrogenase: hisD (MJO54_12070).
10. L-Histidinal <=> L-Histidine. L-Histidinal + H2O + NAD+ <=> L-Histidine + NADH + H+ (R01163, EC 1.1.1.23). Catalysed by histidinol dehydrogenase: hisD.

Reaction sequence 3:
1. L-Glutamyl-tRNA(Glu) <=> (S)-4-Amino-5-oxopentanoate. L-Glutamyl-tRNA(Glu) + NADPH + H+ <=> (S)-4-Amino-5-oxopentanoate + tRNA(Glu) + NADP+ (R04109, EC 1.2.1.70). Catalysed by glutamyl-tRNA reductase: MJO54_02910.
2. (S)-4-Amino-5-oxopentanoate <=> 5-Aminolevulinate. 5-Aminolevulinate <=> (S)-4-Amino-5-oxopentanoate (R02272, EC 5.4.3.8). Catalysed by glutamate-1-semialdehyde 2,1-aminomutase: hemL (MJO54_03025).
3. 5-Aminolevulinate <=> Porphobilinogen. 2 5-Aminolevulinate <=> Porphobilinogen + 2 H2O (R00036, EC 4.2.1.24). Catalysed by porphobilinogen synthase: hemB (MJO54_02925).
4. Porphobilinogen <=> Hydroxymethylbilane. 4 Porphobilinogen + H2O <=> Hydroxymethylbilane + 4 Ammonia (R00084, EC 2.5.1.61). Catalysed by hydroxymethylbilane synthase: hemC (MJO54_02915).
5. Hydroxymethylbilane <=> Uroporphyrinogen III. Hydroxymethylbilane <=> Uroporphyrinogen III + H2O (R03165, EC 4.2.1.75). Catalysed by uroporphyrinogen-III synthase: MJO54_01215; uroporphyrinogen III methyltransferase / synthase: MJO54_02920.
6. Uroporphyrinogen III <=> Precorrin 2. 2 S-Adenosyl-L-methionine + Uroporphyrinogen III <=> 2 S-Adenosyl-L-homocysteine + Precorrin 2 (R03194, EC 2.1.1.107). Catalysed by uroporphyrin-III C-methyltransferase / precorrin-2 dehydrogenase / sirohydrochlorin ferrochelatase: cobA (MJO54_14690); uroporphyrinogen III methyltransferase / synthase: MJO54_02920.
7. Precorrin 2 <=> Sirohydrochlorin. Precorrin 2 + NAD+ <=> Sirohydrochlorin + NADH + H+ (R03947, EC 1.3.1.76). Catalysed by uroporphyrin-III C-methyltransferase / precorrin-2 dehydrogenase / sirohydrochlorin ferrochelatase: cobA.
8. Sirohydrochlorin <=> Siroheme. Siroheme + 2 H+ <=> Fe2+ + Sirohydrochlorin (R02864, EC 4.99.1.4). Catalysed by uroporphyrin-III C-methyltransferase / precorrin-2 dehydrogenase / sirohydrochlorin ferrochelatase: cobA.

Reaction sequence 4:
1. Acetyl-CoA + Oxaloacetate <=> Citrate. Citrate + CoA <=> Acetyl-CoA + H2O + Oxaloacetate (R00351, EC 2.3.3.1). Catalysed by citrate synthase: MJO54_04400, MJO54_04415, MJO54_06295.
2. Citrate <=> cis-Aconitate. Citrate <=> cis-Aconitate + H2O (R01325, EC 4.2.1.3). Catalysed by aconitate hydratase: MJO54_11725, acnA (MJO54_12535).
3. cis-Aconitate <=> Isocitrate. Isocitrate <=> cis-Aconitate + H2O (R01900, EC 4.2.1.3). Catalysed by aconitate hydratase: MJO54_11725, acnA.
4. Isocitrate <=> Glyoxylate. Isocitrate <=> Succinate + Glyoxylate (R00479, EC 4.1.3.1). Catalysed by isocitrate/methylisocitrate lyase: aceA (MJO54_02670), aceA (MJO54_11465).
5. Acetyl-CoA + Glyoxylate <=> (S)-Malate. (S)-Malate + CoA <=> Acetyl-CoA + H2O + Glyoxylate (R00472, EC 2.3.3.9). Catalysed by malate synthase: MJO54_11085.
6. (S)-Malate <=> Oxaloacetate. (S)-Malate + NAD+ <=> Oxaloacetate + NADH + H+ (R00342, EC 1.1.1.37). Catalysed by malate dehydrogenase: MJO54_06850.

Reaction sequence 5:
1. L-Aspartate <=> 4-Phospho-L-aspartate. ATP + L-Aspartate <=> ADP + 4-Phospho-L-aspartate (R00480, EC 2.7.2.4). Catalysed by aspartate kinase: MJO54_21785.
2. 4-Phospho-L-aspartate <=> L-Aspartate 4-semialdehyde. L-Aspartate 4-semialdehyde + Orthophosphate + NADP+ <=> 4-Phospho-L-aspartate + NADPH + H+ (R02291, EC 1.2.1.11). Catalysed by aspartate-semialdehyde dehydrogenase: MJO54_21780.
3. L-Aspartate 4-semialdehyde <=> L-Homoserine. L-Homoserine + NAD+ <=> L-Aspartate 4-semialdehyde + NADH + H+ (R01773, EC 1.1.1.3). Catalysed by homoserine dehydrogenase: MJO54_07175. Alternatively: L-Homoserine + NADP+ <=> L-Aspartate 4-semialdehyde + NADPH + H+ (R01775, EC 1.1.1.3). Catalysed by homoserine dehydrogenase: MJO54_07175.
4. L-Homoserine <=> O-Phospho-L-homoserine. ATP + L-Homoserine <=> ADP + O-Phospho-L-homoserine (R01771, EC 2.7.1.39). Catalysed by homoserine kinase: thrB (MJO54_07185).
5. O-Phospho-L-homoserine <=> L-Threonine. O-Phospho-L-homoserine + H2O <=> L-Threonine + Orthophosphate (R01466, EC 4.2.3.1). Catalysed by threonine synthase: thrC (MJO54_07180).

Reaction sequence 6:
1. L-Valine <=> 3-Methyl-2-oxobutanoic acid. Reaction R01214 (MJO54_09515), as in step 5 of reaction sequence 1.
2. 3-Methyl-2-oxobutanoic acid <=> 2-Dehydropantoate. 5,10-Methylenetetrahydrofolate + 3-Methyl-2-oxobutanoic acid + H2O <=> Tetrahydrofolate + 2-Dehydropantoate (R01226, EC 2.1.2.11). Catalysed by 3-methyl-2-oxobutanoate hydroxymethyltransferase: panB (MJO54_09420).
3. 2-Dehydropantoate <=> (R)-Pantoate. (R)-Pantoate + NADP+ <=> 2-Dehydropantoate + NADPH + H+ (R02472, EC 1.1.1.169). Catalysed by 2-dehydropantoate 2-reductase: MJO54_07725.
4. New starting compound: L-Aspartate <=> beta-Alanine. L-Aspartate <=> beta-Alanine + CO2 (R00489, EC 4.1.1.11, 4.1.1.15). Catalysed by aspartate 1-decarboxylase: MJO54_21110; glutamate decarboxylase: MJO54_18425.
5. (R)-Pantoate + beta-Alanine <=> Pantothenate. ATP + (R)-Pantoate + beta-Alanine <=> AMP + Diphosphate + Pantothenate (R02473, EC 6.3.2.1). Catalysed by pantoate--beta-alanine ligase: panC (MJO54_21115).

Reaction sequence 7:
1. 3-Methyl-2-oxobutanoic acid + Acetyl-CoA <=> alpha-Isopropylmalate. alpha-Isopropylmalate + CoA <=> Acetyl-CoA + 3-Methyl-2-oxobutanoic acid + H2O (R01213, EC 2.3.3.13). Catalysed by 2-isopropylmalate synthase: leuA (MJO54_02410), leuA (MJO54_13590), leuA (MJO54_21790).
2. alpha-Isopropylmalate <=> (2R,3S)-3-Isopropylmalate. alpha-Isopropylmalate <=> 2-Isopropylmaleate + H2O (R03968, EC 4.2.1.33). Catalysed by 3-isopropylmalate/(R)-2-methylmalate dehydratase large subunit: leuC (MJO54_15340); 3-isopropylmalate/(R)-2-methylmalate dehydratase small subunit: leuD (MJO54_15335). Then: (2R,3S)-3-Isopropylmalate <=> 2-Isopropylmaleate + H2O (R04001, EC 4.2.1.33). Catalysed by 3-isopropylmalate/(R)-2-methylmalate dehydratase large subunit: leuC; 3-isopropylmalate/(R)-2-methylmalate dehydratase small subunit: leuD.
3. (2R,3S)-3-Isopropylmalate => 4-Methyl-2-oxopentanoate. (2R,3S)-3-Isopropylmalate + NAD+ <=> (2S)-2-Isopropyl-3-oxosuccinate + NADH + H+ (R04426, EC 1.1.1.85). Catalysed by 3-isopropylmalate dehydrogenase: MJO54_15495. Then: 4-Methyl-2-oxopentanoate + CO2 <=> (2S)-2-Isopropyl-3-oxosuccinate (R01652). Non-enzymatic.

Reaction sequence 8:
1. D-Glucose 1-phosphate <=> dTDP-glucose. dTTP + D-Glucose 1-phosphate <=> Diphosphate + dTDP-glucose (R02328, EC 2.7.7.24). Catalysed by glucose-1-phosphate thymidylyltransferase: rfbA (MJO54_01660).
2. dTDP-glucose <=> dTDP-4-oxo-6-deoxy-D-glucose. dTDP-glucose <=> dTDP-4-oxo-6-deoxy-D-glucose + H2O (R06513, EC 4.2.1.46). Catalysed by dTDP-glucose 4,6-dehydratase: MJO54_17465, rfbB (MJO54_18725).
3. dTDP-4-oxo-6-deoxy-D-glucose <=> dTDP-4-dehydro-beta-L-rhamnose (R06514, EC 5.1.3.13). Catalysed by dTDP-4-dehydrorhamnose 3,5-epimerase: rfbC (MJO54_18730).
4. dTDP-4-dehydro-beta-L-rhamnose <=> dTDP-L-rhamnose. dTDP-L-rhamnose + NADP+ <=> dTDP-4-dehydro-beta-L-rhamnose + NADPH + H+ (R02777, EC 1.1.1.133). Catalysed by dTDP-4-dehydrorhamnose reductase: rfbD (MJO54_17085).

Reaction sequence 9:
1. L-Glutamate + L-Cysteine => gamma-L-Glutamyl-L-cysteine. ATP + L-Glutamate + L-Cysteine <=> ADP + Orthophosphate + gamma-L-Glutamyl-L-cysteine (R00894, EC 6.3.2.2). Catalysed by glutamate---cysteine ligase: egtA (MJO54_21655).
2. New starting compound: L-Histidine => Hercynine. L-Histidine + 3 S-Adenosyl-L-methionine + H+ <=> Hercynine + 3 S-Adenosyl-L-homocysteine (R01169, EC 2.1.1.44). Catalysed by L-histidine Nalpha-methyltransferase: egtD (MJO54_21640).
3. gamma-L-Glutamyl-L-cysteine + Hercynine => gamma-L-Glutamyl-S-(hercyn-2-yl)-L-cysteine S-oxide. Hercynine + gamma-L-Glutamyl-L-cysteine + Oxygen <=> gamma-L-Glutamyl-S-(hercyn-2-yl)-L-cysteine S-oxide + H2O (R11013, EC 1.14.99.50). Catalysed by gamma-glutamyl hercynylcysteine S-oxide synthase: egtB (MJO54_21650).
4. gamma-L-Glutamyl-S-(hercyn-2-yl)-L-cysteine S-oxide => S-(Hercyn-2-yl)-L-cysteine S-oxide. gamma-L-Glutamyl-S-(hercyn-2-yl)-L-cysteine S-oxide + H2O <=> S-(Hercyn-2-yl)-L-cysteine S-oxide + L-Glutamate (R11021, EC 3.5.1.118). Catalysed by gamma-glutamyl hercynylcysteine S-oxide hydrolase: egtC (MJO54_21645).
5. S-(Hercyn-2-yl)-L-cysteine S-oxide => Ergothioneine. S-(Hercyn-2-yl)-L-cysteine S-oxide + Reduced acceptor <=> Ergothioneine + Pyruvate + Ammonia + Acceptor (R11023, EC 4.4.1.36). Catalysed by hercynylcysteine S-oxide lyase: egtE (MJO54_21635).

Reaction sequence 10:
1. L-Serine <=> O-Acetyl-L-serine. L-Serine + Acetyl-CoA <=> O-Acetyl-L-serine + CoA (R00586, EC 2.3.1.30). Catalysed by serine O-acetyltransferase: cysE (MJO54_21370).
2. O-Acetyl-L-serine + Hydrogen sulfide <=> L-Cysteine. O-Acetyl-L-serine + Hydrogen sulfide <=> L-Cysteine + Acetate (R00897, EC 2.5.1.47). Catalysed by cysteine synthase: cysK (MJO54_21365), MJO54_21555.

Reaction sequence 11 (genes listed for only part of it):
1. L-Glutamate <=> L-Glutamyl-tRNA(Glu). tRNA(Glu) + L-Glutamate + ATP <=> L-Glutamyl-tRNA(Glu) + Diphosphate + AMP (R05578, EC 6.1.1.17). Catalysed by glutamyl-tRNA synthetase: gltX (MJO54_15370).
2. L-Glutamyl-tRNA(Glu) <=> (S)-4-Amino-5-oxopentanoate. Reaction R04109 (MJO54_02910), as in step 1 of reaction sequence 3.
3. (S)-4-Amino-5-oxopentanoate <=> 5-Aminolevulinate. Reaction R02272 (hemL), as in step 2 of reaction sequence 3.
4. 5-Aminolevulinate <=> Porphobilinogen. Reaction R00036 (hemB), as in step 3 of reaction sequence 3.
5. Porphobilinogen <=> Hydroxymethylbilane. Reaction R00084 (hemC), as in step 4 of reaction sequence 3.
6. Hydroxymethylbilane <=> Uroporphyrinogen III. Reaction R03165 (MJO54_01215, MJO54_02920), as in step 5 of reaction sequence 3.
7. Uroporphyrinogen III <=> Coproporphyrinogen III. Uroporphyrinogen III <=> Coproporphyrinogen III + 4 CO2 (R03197, EC 4.1.1.37). Catalysed by uroporphyrinogen decarboxylase: hemE (MJO54_13890).
8. Coproporphyrinogen III <=> Protoporphyrinogen IX. Reaction R03220 or R06895. No gene is listed for this step.
9. Protoporphyrinogen IX <=> Protoporphyrin. Protoporphyrinogen IX + 3 Oxygen <=> Protoporphyrin + 3 Hydrogen peroxide (R03222, EC 1.3.3.4). Catalysed by protoporphyrinogen/coproporphyrinogen III oxidase: MJO54_13885.
10. Protoporphyrin <=> Heme. Protoporphyrin + Fe2+ <=> Heme + 2 H+ (R00310, EC 4.98.1.1). Catalysed by protoporphyrin/coproporphyrin ferrochelatase: MJO54_12490.

Reaction sequence 12 (genes listed for only part of it):
1. GTP <=> 2,5-Diamino-6-(5-phospho-D-ribosylamino)pyrimidin-4(3H)-one. GTP + 4 H2O <=> Formate + 2,5-Diamino-6-(5-phospho-D-ribosylamino)pyrimidin-4(3H)-one + 2 Orthophosphate (R00425, EC 3.5.4.25). Catalysed by 3,4-dihydroxy 2-butanone 4-phosphate synthase / GTP cyclohydrolase II: MJO54_12760.
2. 2,5-Diamino-6-(5-phospho-D-ribosylamino)pyrimidin-4(3H)-one <=> 5-Amino-6-(5'-phosphoribosylamino)uracil. 2,5-Diamino-6-(5-phospho-D-ribosylamino)pyrimidin-4(3H)-one + H2O <=> 5-Amino-6-(5'-phosphoribosylamino)uracil + Ammonia (R03459, EC 3.5.4.26). Catalysed by diaminohydroxyphosphoribosylaminopyrimidine deaminase / 5-amino-6-(5-phosphoribosylamino)uracil reductase: ribD (MJO54_12780).
3. 5-Amino-6-(5'-phosphoribosylamino)uracil <=> 5-Amino-6-(5'-phospho-D-ribitylamino)uracil. 5-Amino-6-(5'-phospho-D-ribitylamino)uracil + NADP+ <=> 5-Amino-6-(5'-phosphoribosylamino)uracil + NADPH + H+ (R03458, EC 1.1.1.193). Catalysed by diaminohydroxyphosphoribosylaminopyrimidine deaminase / 5-amino-6-(5-phosphoribosylamino)uracil reductase: ribD.
4. 5-Amino-6-(5'-phospho-D-ribitylamino)uracil <=> 5-Amino-6-(1-D-ribitylamino)uracil. Reaction R07280. No gene is listed for this step.
5. New starting compound: D-Ribulose 5-phosphate <=> L-3,4-Dihydroxybutan-2-one 4-phosphate. D-Ribulose 5-phosphate <=> L-3,4-Dihydroxybutan-2-one 4-phosphate + Formate (R07281, EC 4.1.99.12). Catalysed by 3,4-dihydroxy 2-butanone 4-phosphate synthase / GTP cyclohydrolase II: MJO54_12760.
6. 5-Amino-6-(1-D-ribitylamino)uracil + L-3,4-Dihydroxybutan-2-one 4-phosphate <=> 6,7-Dimethyl-8-(D-ribityl)lumazine. 5-Amino-6-(1-D-ribitylamino)uracil + L-3,4-Dihydroxybutan-2-one 4-phosphate <=> 6,7-Dimethyl-8-(D-ribityl)lumazine + 2 H2O + Orthophosphate (R04457, EC 2.5.1.78). Catalysed by 6,7-dimethyl-8-ribityllumazine synthase: ribH (MJO54_12755).
7. 6,7-Dimethyl-8-(D-ribityl)lumazine <=> Riboflavin. 2 6,7-Dimethyl-8-(D-ribityl)lumazine <=> Riboflavin + 5-Amino-6-(1-D-ribitylamino)uracil (R00066, EC 2.5.1.9). Catalysed by riboflavin synthase: MJO54_12765.
8. Riboflavin <=> FMN. ATP + Riboflavin <=> ADP + FMN (R00549, EC 2.7.1.26). Catalysed by riboflavin kinase / FMN adenylyltransferase: MJO54_14500.
9. FMN <=> FAD. ATP + FMN <=> Diphosphate + FAD (R00161, EC 2.7.7.2). Catalysed by riboflavin kinase / FMN adenylyltransferase: MJO54_14500.

Reaction sequence 13 (genes listed for only part of it):
1. Chorismate <=> Isochorismate (R01717, EC 5.4.4.2). Catalysed by isochorismate synthase: MJO54_16700.
2. Isochorismate <=> 2-Succinyl-5-enolpyruvyl-6-hydroxy-3-cyclohexene-1-carboxylate. Isochorismate + 2-Oxoglutarate <=> 2-Succinyl-5-enolpyruvyl-6-hydroxy-3-cyclohexene-1-carboxylate + CO2 (R08165, EC 2.2.1.9). Catalysed by 2-succinyl-5-enolpyruvyl-6-hydroxy-3-cyclohexene-1-carboxylate synthase: menD (MJO54_03220).
3. 2-Succinyl-5-enolpyruvyl-6-hydroxy-3-cyclohexene-1-carboxylate <=> (1R,6R)-6-Hydroxy-2-succinylcyclohexa-2,4-diene-1-carboxylate. Reaction R08166. No gene is listed for this step.
4. (1R,6R)-6-Hydroxy-2-succinylcyclohexa-2,4-diene-1-carboxylate <=> 2-Succinylbenzoate. 2-Succinylbenzoate + H2O <=> (1R,6R)-6-Hydroxy-2-succinylcyclohexa-2,4-diene-1-carboxylate (R04031, EC 4.2.1.113). Catalysed by o-succinylbenzoate synthase: MJO54_03205.
5. 2-Succinylbenzoate <=> 2-Succinylbenzoyl-CoA. ATP + 2-Succinylbenzoate + CoA <=> AMP + Diphosphate + 2-Succinylbenzoyl-CoA (R04030, EC 6.2.1.26). Catalysed by o-succinylbenzoate---CoA ligase: menE (MJO54_03115).
6. 2-Succinylbenzoyl-CoA <=> 1,4-Dihydroxy-2-naphthoyl-CoA. 2-Succinylbenzoyl-CoA <=> 1,4-Dihydroxy-2-naphthoyl-CoA + H2O (R07263, EC 4.1.3.36). Catalysed by naphthoate synthase: MJO54_03155.
7. 1,4-Dihydroxy-2-naphthoyl-CoA <=> 1,4-Dihydroxy-2-naphthoate. 1,4-Dihydroxy-2-naphthoyl-CoA + H2O <=> 1,4-Dihydroxy-2-naphthoate + CoA (R07262, EC 3.1.2.28). Catalysed by 1,4-dihydroxy-2-naphthoyl-CoA hydrolase: MJO54_11130.
8. 1,4-Dihydroxy-2-naphthoate + all-trans-Polyprenyl diphosphate <=> Demethylmenaquinol. all-trans-Polyprenyl diphosphate + 1,4-Dihydroxy-2-naphthoate <=> Demethylmenaquinol + Diphosphate + CO2 (R10757, EC 2.5.1.74). Catalysed by 1,4-dihydroxy-2-naphthoate polyprenyltransferase: MJO54_03080.
9. Demethylmenaquinol <=> Menaquinol. Demethylmenaquinol + S-Adenosyl-L-methionine <=> Menaquinol + S-Adenosyl-L-homocysteine (R09736, EC 2.1.1.163). Catalysed by demethylmenaquinone methyltransferase / 2-methoxy-6-polyprenyl-1,4-benzoquinol methylase: MJO54_03240.

Reaction sequence 14 (genes listed for only part of it):
1. D-Glyceraldehyde 3-phosphate + Pyruvate <=> 1-Deoxy-D-xylulose 5-phosphate. Pyruvate + D-Glyceraldehyde 3-phosphate <=> 1-Deoxy-D-xylulose 5-phosphate + CO2 (R05636, EC 2.2.1.7). Catalysed by 1-deoxy-D-xylulose-5-phosphate synthase: dxs (MJO54_13910).
2. 1-Deoxy-D-xylulose 5-phosphate <=> 2-C-Methyl-D-erythritol 4-phosphate. 2-C-Methyl-D-erythritol 4-phosphate + NADP+ <=> 1-Deoxy-D-xylulose 5-phosphate + NADPH + H+ (R05688, EC 1.1.1.267). Catalysed by 1-deoxy-D-xylulose-5-phosphate reductoisomerase: dxr (MJO54_14790).
3. 2-C-Methyl-D-erythritol 4-phosphate <=> 4-(Cytidine 5'-diphospho)-2-C-methyl-D-erythritol. 2-C-Methyl-D-erythritol 4-phosphate + CTP <=> 4-(Cytidine 5'-diphospho)-2-C-methyl-D-erythritol + Diphosphate (R05633, EC 2.7.7.60). Catalysed by 2-C-methyl-D-erythritol 4-phosphate cytidylyltransferase: ispD (MJO54_21035).
4. 4-(Cytidine 5'-diphospho)-2-C-methyl-D-erythritol <=> 2-Phospho-4-(cytidine 5'-diphospho)-2-C-methyl-D-erythritol. 4-(Cytidine 5'-diphospho)-2-C-methyl-D-erythritol + ATP <=> 2-Phospho-4-(cytidine 5'-diphospho)-2-C-methyl-D-erythritol + ADP (R05634, EC 2.7.1.148). Catalysed by 4-diphosphocytidyl-2-C-methyl-D-erythritol kinase: MJO54_05465.
5. 2-Phospho-4-(cytidine 5'-diphospho)-2-C-methyl-D-erythritol <=> 2-C-Methyl-D-erythritol 2,4-cyclodiphosphate. 2-Phospho-4-(cytidine 5'-diphospho)-2-C-methyl-D-erythritol <=> 2-C-Methyl-D-erythritol 2,4-cyclodiphosphate + CMP (R05637, EC 4.6.1.12). Catalysed by 2-C-methyl-D-erythritol 2,4-cyclodiphosphate synthase: ispF (MJO54_21030).
6. 2-C-Methyl-D-erythritol 2,4-cyclodiphosphate <=> 1-Hydroxy-2-methyl-2-butenyl 4-diphosphate. 2-C-Methyl-D-erythritol 2,4-cyclodiphosphate + 2 Reduced ferredoxin <=> 1-Hydroxy-2-methyl-2-butenyl 4-diphosphate + H2O + 2 Oxidized ferredoxin (R08689, EC 1.17.7.1). Catalysed by (E)-4-hydroxy-3-methylbut-2-enyl-diphosphate synthase: ispG (MJO54_14780). Alternatively: 1-Hydroxy-2-methyl-2-butenyl 4-diphosphate + H2O + Oxidized flavodoxin <=> 2-C-Methyl-D-erythritol 2,4-cyclodiphosphate + Reduced flavodoxin (R10859, EC 1.17.7.3). Catalysed by (E)-4-hydroxy-3-methylbut-2-enyl-diphosphate synthase: ispG.
7. 1-Hydroxy-2-methyl-2-butenyl 4-diphosphate <=> Isopentenyl diphosphate. 1-Hydroxy-2-methyl-2-butenyl 4-diphosphate + 2 Reduced ferredoxin + 2 H+ <=> Isopentenyl diphosphate + 2 Oxidized ferredoxin + H2O (R05884, EC 1.17.7.4). Catalysed by 4-hydroxy-3-methylbut-2-en-1-yl diphosphate reductase: MJO54_06080.
8. Isopentenyl diphosphate <=> Dimethylallyl diphosphate. Reaction R01123. No gene is listed for this step.

Reaction sequence 15 (genes listed for only part of it):
1. L-Aspartate <=> 4-Phospho-L-aspartate. Reaction R00480 (MJO54_21785), as in step 1 of reaction sequence 5.
2. 4-Phospho-L-aspartate <=> L-Aspartate 4-semialdehyde. Reaction R02291 (MJO54_21780), as in step 2 of reaction sequence 5.
3. L-Aspartate 4-semialdehyde <=> (2S,4S)-4-Hydroxy-2,3,4,5-tetrahydrodipicolinate. L-Aspartate 4-semialdehyde + Pyruvate <=> (2S,4S)-4-Hydroxy-2,3,4,5-tetrahydrodipicolinate + H2O (R10147, EC 4.3.3.7). Catalysed by 4-hydroxy-tetrahydrodipicolinate synthase: MJO54_13120, dapA (MJO54_14300).
4. (2S,4S)-4-Hydroxy-2,3,4,5-tetrahydrodipicolinate <=> 2,3,4,5-Tetrahydrodipicolinate. 2,3,4,5-Tetrahydrodipicolinate + NAD+ + H2O <=> (2S,4S)-4-Hydroxy-2,3,4,5-tetrahydrodipicolinate + NADH + H+ (R04198, EC 1.17.1.8). Catalysed by 4-hydroxy-tetrahydrodipicolinate reductase: MJO54_08990, dapB (MJO54_14445). Alternatively: 2,3,4,5-Tetrahydrodipicolinate + NADP+ + H2O <=> (2S,4S)-4-Hydroxy-2,3,4,5-tetrahydrodipicolinate + NADPH + H+ (R04199, EC 1.17.1.8). Catalysed by 4-hydroxy-tetrahydrodipicolinate reductase: MJO54_08990, dapB.
5. 2,3,4,5-Tetrahydrodipicolinate <=> LL-2,6-Diaminoheptanedioate. Reaction R07613. No gene is listed for this step.
6. LL-2,6-Diaminoheptanedioate <=> meso-2,6-Diaminoheptanedioate (R02735, EC 5.1.1.7). Catalysed by diaminopimelate epimerase: dapF (MJO54_14120).
7. meso-2,6-Diaminoheptanedioate <=> L-Lysine. meso-2,6-Diaminoheptanedioate <=> L-Lysine + CO2 (R00451, EC 4.1.1.20). Catalysed by diaminopimelate decarboxylase: lysA (MJO54_07170).

Reaction sequence 16:
1. Chorismate <=> Anthranilate. Chorismate + Ammonia <=> Anthranilate + Pyruvate + H2O (R00985, EC 4.1.3.27). Catalysed by anthranilate synthase component I: MJO54_12015. Alternatively: Chorismate + L-Glutamine <=> Anthranilate + Pyruvate + L-Glutamate (R00986, EC 4.1.3.27). Catalysed by anthranilate synthase component I: MJO54_12015.
2. Anthranilate <=> N-(5-Phospho-D-ribosyl)anthranilate. N-(5-Phospho-D-ribosyl)anthranilate + Diphosphate <=> Anthranilate + 5-Phospho-alpha-D-ribose 1-diphosphate (R01073, EC 2.4.2.18). Catalysed by anthranilate phosphoribosyltransferase: trpD (MJO54_09605).
3. N-(5-Phospho-D-ribosyl)anthranilate <=> 1-(2-Carboxyphenylamino)-1-deoxy-D-ribulose 5-phosphate (R03509, EC 5.3.1.24). Catalysed by phosphoribosyl isomerase A: priA.
4. 1-(2-Carboxyphenylamino)-1-deoxy-D-ribulose 5-phosphate <=> Indoleglycerol phosphate. 1-(2-Carboxyphenylamino)-1-deoxy-D-ribulose 5-phosphate <=> Indoleglycerol phosphate + CO2 + H2O (R03508, EC 4.1.1.48). Catalysed by indole-3-glycerol phosphate synthase: trpC (MJO54_12005).
5. Indoleglycerol phosphate <=> L-Tryptophan. L-Serine + Indoleglycerol phosphate <=> L-Tryptophan + D-Glyceraldehyde 3-phosphate + H2O (R02722, EC 4.2.1.20). Catalysed by tryptophan synthase alpha chain: trpA (MJO54_11995); tryptophan synthase beta chain: trpB (MJO54_12000).

Reaction sequence 17 (genes listed for only part of it):
1. Phosphoenolpyruvate + D-Erythrose 4-phosphate <=> 2-Dehydro-3-deoxy-D-arabino-heptonate 7-phosphate. Phosphoenolpyruvate + D-Erythrose 4-phosphate + H2O <=> 2-Dehydro-3-deoxy-D-arabino-heptonate 7-phosphate + Orthophosphate (R01826, EC 2.5.1.54). Catalysed by 3-deoxy-7-phosphoheptulonate synthase: MJO54_09685.
2. 2-Dehydro-3-deoxy-D-arabino-heptonate 7-phosphate <=> 3-Dehydroquinate. 2-Dehydro-3-deoxy-D-arabino-heptonate 7-phosphate <=> 3-Dehydroquinate + Orthophosphate (R03083, EC 4.2.3.4). Catalysed by 3-dehydroquinate synthase: aroB (MJO54_13000).
3. 3-Dehydroquinate <=> 3-Dehydroshikimate. 3-Dehydroquinate <=> 3-Dehydroshikimate + H2O (R03084, EC 4.2.1.10). Catalysed by 3-dehydroquinate dehydratase II: aroQ (MJO54_12995).
4. 3-Dehydroshikimate <=> Shikimate. Reaction R02413. No gene is listed for this step.
5. Shikimate <=> Shikimate 3-phosphate. Reaction R02412. No gene is listed for this step.
6. Shikimate 3-phosphate <=> 5-O-(1-Carboxyvinyl)-3-phosphoshikimate. Phosphoenolpyruvate + Shikimate 3-phosphate <=> Orthophosphate + 5-O-(1-Carboxyvinyl)-3-phosphoshikimate (R03460, EC 2.5.1.19). Catalysed by 3-phosphoshikimate 1-carboxyvinyltransferase: aroA (MJO54_16835).
7. 5-O-(1-Carboxyvinyl)-3-phosphoshikimate <=> Chorismate. 5-O-(1-Carboxyvinyl)-3-phosphoshikimate <=> Chorismate + Orthophosphate (R01714, EC 4.2.3.5). Catalysed by chorismate synthase: aroC (MJO54_13010).

Reaction sequence 18 (genes listed for only part of it):
1. D-Glucose 1-phosphate <=> ADP-glucose. ATP + D-Glucose 1-phosphate <=> Diphosphate + ADP-glucose (R00948, EC 2.7.7.27). Catalysed by glucose-1-phosphate adenylyltransferase: glgC (MJO54_06720).
2. ADP-glucose <=> Amylose. Reaction R02421. No gene is listed for this step.
3. Amylose <=> Starch (R02110, EC 2.4.1.18). Catalysed by 1,4-alpha-glucan branching enzyme: glgB (MJO54_07350), glgB (MJO54_20975); 1,4-alpha-glucan branching enzyme: MJO54_15720.
4. Starch <=> Maltodextrin. Starch + n H2O <=> (n+1) Maltodextrin (R11261, EC 3.2.1.68). Catalysed by isoamylase: glgX (MJO54_12155), glgX (MJO54_20955).
5. Maltodextrin <=> 1-alpha-D-[(1->4)-alpha-D-Glucosyl](n-1)-alpha-D-glucopyranoside (R01824, EC 5.4.99.15). Catalysed by (1->4)-alpha-D-glucan 1-alpha-D-glucosylmutase: treY (MJO54_20950).
6. 1-alpha-D-[(1->4)-alpha-D-Glucosyl](n-1)-alpha-D-glucopyranoside <=> alpha,alpha-Trehalose. 1-alpha-D-[(1->4)-alpha-D-Glucosyl](n-1)-alpha-D-glucopyranoside + H2O <=> alpha,alpha-Trehalose + Maltodextrin (R11256, EC 3.2.1.141). Catalysed by maltooligosyltrehalose trehalohydrolase: treZ (MJO54_20945).

Reaction sequence 19:
1. Ammonia <=> L-Glutamine. ATP + L-Glutamate + Ammonia <=> ADP + Orthophosphate + L-Glutamine (R00253, EC 6.3.1.2). Catalysed by glutamine synthetase: glnA (MJO54_09430), glnA (MJO54_09455), MJO54_14745, glnA (MJO54_22850).
2. L-Glutamine <=> Carbamoyl phosphate. 2 ATP + L-Glutamine + HCO3- + H2O <=> 2 ADP + Orthophosphate + L-Glutamate + Carbamoyl phosphate (R00575, EC 6.3.5.5). Catalysed by carbamoyl-phosphate synthase large subunit: carB (MJO54_12890); carbamoyl-phosphate synthase small subunit: carA (MJO54_12895).
3. Carbamoyl phosphate <=> L-Citrulline. Carbamoyl phosphate + L-Ornithine <=> Orthophosphate + L-Citrulline (R01398, EC 2.1.3.3). Catalysed by ornithine carbamoyltransferase: argF (MJO54_10510).

The pathway described above: Biosynthesis of secondary metabolites - Mycolicibacter virginiensis
KEGG pathway mvm01110
Class: Pathway map
